The Consensus Genome-Scale Metabolic Model of Yeast (hongzhonglu/digital_cell_course): Amino sugar and nucleotide sugar metabolism
Organism: Saccharomyces cerevisiae S288C
6 reactions and 8 genes.

1. glucosamine-6-phosphate deaminase (r_0465)
   alpha-D-glucosamine 6-phosphate + H2O -> ammonium + D-fructose 6-phosphate  (cytoplasm)
   Evidence: PMID 369615

2. N-acetylglucosamine-6-phosphate synthase (r_0760), EC 2.3.1.4
   acetyl-CoA + alpha-D-glucosamine 6-phosphate -> CoA + H+ + N-acetyl-D-glucosamine 6-phosphate  (cytoplasm)
   Genes: GNA1 [YFL017C]
   Evidence: PMID 9867860
   Note: alternative MetaNetX ID MNXR124394 (PR #220) | rxnDirection curated (PR #227)

3. UDP-N-acetylglucosamine diphosphorylase (r_1069), EC 2.7.7.23
   H+ + N-acetyl-alpha-D-glucosamine 1-phosphate + UTP <-> diphosphate + UDP-N-acetyl-alpha-D-glucosamine  (cytoplasm)
   Genes: QRI1 [YDL103C]
   Evidence: PMID 16408321

4. chitin synthase (r_0272), EC 2.4.1.16
   UDP-N-acetyl-alpha-D-glucosamine -> chitin + H+ + UDP  (cytoplasm)
   Genes: CHS3 [YBR023C] or CHS2 [YBR038W] or CHS1 [YNL192W]
   Evidence: PMID 16408321

5. NADH:ferricytochrome-b5 oxidoreductase (r_4196), EC 1.6.2.2
   NADH + 2 Ferricytochrome b5 <-> H+ + NAD + 2 Ferrocytochrome b5  (endoplasmic reticulum membrane)
   Genes: CBR1 [YIL043C] or PGA3 [YML125C]
   Note: added after new annotation (PR #142)

6. NADH-cytochrome b5 reductase 1 (EC 1.6.2.2) (Microsomal cytochrome b reductase) (P35) (r_4197)
   NADH + 2 Ferricytochrome b5 <-> H+ + NAD + 2 Ferrocytochrome b5  (mitochondrion)
   Genes: CBR1 [YIL043C] or MCR1 [YKL150W] or PGA3 [YML125C]
   Note: added after new annotation (PR #142)

Genes: CHS3, CHS2, CHS1, GNA1, QRI1, CBR1, PGA3, MCR1